A KEGG organism pathway
Organism: Stieleria maiorica (Prokaryotes > Bacteria > Planctomycetota > Stieleria) (part 4 of 7)
The steps and any description are KEGG's general ones. This genome's genes are matched to them by orthology.

## Reaction sequence 51
1) Uracil <=> 5,6-Dihydrouracil. 5,6-Dihydrouracil + NAD+ <=> Uracil + NADH + H+ (R00977, EC 1.3.1.1). Catalysed by dihydropyrimidine dehydrogenase (NAD+) subunit PreA: preA_1 (Mal15_05130).
2) 5,6-Dihydrouracil <=> 3-Ureidopropionate. 5,6-Dihydrouracil + H2O <=> 3-Ureidopropionate (R02269, EC 3.5.2.2). Catalysed by dihydropyrimidinase: Mal15_02550.
3) 3-Ureidopropionate <=> beta-Alanine. 3-Ureidopropionate + H2O <=> beta-Alanine + CO2 + Ammonia (R00905, EC 3.5.1.6). Catalysed by beta-ureidopropionase: Mal15_05100; beta-ureidopropionase / N-carbamoyl-L-amino-acid hydrolase: amaB (Mal15_41730).
4) New starting compound: Thymine <=> (R)-5,6-Dihydrothymine. (R)-5,6-Dihydrothymine + NAD+ <=> Thymine + NADH + H+ (R11026, EC 1.3.1.1). Catalysed by dihydropyrimidine dehydrogenase (NAD+) subunit PreA: preA_1.
5) (R)-5,6-Dihydrothymine <=> (R)-3-Ureidoisobutyrate. (R)-5,6-Dihydrothymine + H2O <=> (R)-3-Ureidoisobutyrate (R03055, EC 3.5.2.2). Catalysed by dihydropyrimidinase: Mal15_02550.
6) (R)-3-Ureidoisobutyrate <=> (R)-3-Amino-2-methylpropanoate. (R)-3-Ureidoisobutyrate + H2O <=> (R)-3-Amino-2-methylpropanoate + CO2 + Ammonia (R04666, EC 3.5.1.6). Catalysed by beta-ureidopropionase: Mal15_05100; beta-ureidopropionase / N-carbamoyl-L-amino-acid hydrolase: amaB.

## Reaction sequence 52 (genes listed for only part of it)
1) L-Glutamate <=> N-Acetyl-L-glutamate. Acetyl-CoA + L-Glutamate <=> CoA + N-Acetyl-L-glutamate (R00259, EC 2.3.1.1). Catalysed by amino-acid N-acetyltransferase: Mal15_48880; glutamate N-acetyltransferase / amino-acid N-acetyltransferase: argJ (Mal15_33540).
2) N-Acetyl-L-glutamate <=> N-Acetyl-L-glutamate 5-phosphate. ATP + N-Acetyl-L-glutamate <=> ADP + N-Acetyl-L-glutamate 5-phosphate (R02649, EC 2.7.2.8). Catalysed by acetylglutamate kinase: argB (Mal15_01230).
3) N-Acetyl-L-glutamate 5-phosphate <=> N-Acetyl-L-glutamate 5-semialdehyde. N-Acetyl-L-glutamate 5-semialdehyde + Orthophosphate + NADP+ <=> N-Acetyl-L-glutamate 5-phosphate + NADPH + H+ (R03443, EC 1.2.1.38). Catalysed by N-acetyl-gamma-glutamyl-phosphate reductase: argC (Mal15_67810).
4) N-Acetyl-L-glutamate 5-semialdehyde <=> N-Acetylornithine. Reaction R02283. No gene is listed for this step.
5) N-Acetylornithine + Carbamoyl phosphate <=> N-Acetyl-L-citrulline. Reaction R07245. No gene is listed for this step.
6) N-Acetyl-L-citrulline <=> L-Citrulline. N-Acetyl-L-citrulline + H2O <=> Acetate + L-Citrulline (R09107, EC 3.5.1.16). Catalysed by acetylornithine deacetylase: argE_1 (Mal15_05390), argE_2 (Mal15_45570).
7) L-Citrulline + L-Aspartate <=> N-(L-Arginino)succinate. Reaction R01954 (argG), as in step 2 of reaction sequence 32.
8) N-(L-Arginino)succinate <=> L-Arginine + Fumarate. Reaction R01086 (Mal15_67700), as in step 3 of reaction sequence 32.

## Reaction sequence 53 (genes listed for only part of it)
1) Sulfur-carrier protein <=> Adenylyl-[sulfur-carrier protein]. Reaction R07459. No gene is listed for this step.
2) Adenylyl-[sulfur-carrier protein] <=> Thiocarboxy-[sulfur-carrier protein]. Reaction R07461. No gene is listed for this step.
3) New starting compound: Glycine <=> Iminoglycine. Glycine + Oxygen <=> Iminoglycine + Hydrogen peroxide (R07463, EC 1.4.3.19). Catalysed by glycine oxidase: thiO (Mal15_61010).
4) 1-Deoxy-D-xylulose 5-phosphate + Iminoglycine + Thiocarboxy-[sulfur-carrier protein] <=> 2-[(2R,5Z)-2-Carboxy-4-methylthiazol-5(2H)-ylidene]ethyl phosphate. 1-Deoxy-D-xylulose 5-phosphate + Iminoglycine + Thiocarboxy-[sulfur-carrier protein] <=> 2-[(2R,5Z)-2-Carboxy-4-methylthiazol-5(2H)-ylidene]ethyl phosphate + Sulfur-carrier protein + 2 H2O (R10247, EC 2.8.1.10). Catalysed by thiazole synthase: thiG (Mal15_08750).
5) 2-[(2R,5Z)-2-Carboxy-4-methylthiazol-5(2H)-ylidene]ethyl phosphate <=> 2-(2-Carboxy-4-methylthiazol-5-yl)ethyl phosphate. Reaction R09977. No gene is listed for this step.
6) New starting compound: Aminoimidazole ribotide <=> 4-Amino-2-methyl-5-(phosphooxymethyl)pyrimidine. Aminoimidazole ribotide + S-Adenosyl-L-methionine <=> 4-Amino-2-methyl-5-(phosphooxymethyl)pyrimidine + 5'-Deoxyadenosine + L-Methionine + Formate + CO (R03472, EC 4.1.99.17). Catalysed by phosphomethylpyrimidine synthase: thiC (Mal15_07000).
7) 4-Amino-2-methyl-5-(phosphooxymethyl)pyrimidine <=> 4-Amino-5-hydroxymethyl-2-methylpyrimidine diphosphate. ATP + 4-Amino-2-methyl-5-(phosphooxymethyl)pyrimidine <=> ADP + 4-Amino-5-hydroxymethyl-2-methylpyrimidine diphosphate (R04509, EC 2.7.4.7). Catalysed by hydroxymethylpyrimidine/phosphomethylpyrimidine kinase: thiD (Mal15_41940).
8) 4-Amino-5-hydroxymethyl-2-methylpyrimidine diphosphate + 2-(2-Carboxy-4-methylthiazol-5-yl)ethyl phosphate <=> Thiamin monophosphate. 4-Amino-5-hydroxymethyl-2-methylpyrimidine diphosphate + 2-(2-Carboxy-4-methylthiazol-5-yl)ethyl phosphate <=> Thiamin monophosphate + Diphosphate + CO2 (R10712, EC 2.5.1.3). Catalysed by thiamine-phosphate pyrophosphorylase: thiE (Mal15_00470).
9) Thiamin monophosphate <=> Thiamin diphosphate. ATP + Thiamin monophosphate <=> ADP + Thiamin diphosphate (R00617, EC 2.7.4.16). Catalysed by thiamine-monophosphate kinase: thiL (Mal15_13290).

## Reaction sequence 54 (genes listed for only part of it)
1) L-Glutamate <=> N-Acetyl-L-glutamate. Reaction R00259 (Mal15_48880, argJ), as in step 1 of reaction sequence 52.
2) N-Acetyl-L-glutamate <=> N-Acetyl-L-glutamate 5-phosphate. Reaction R02649 (argB), as in step 2 of reaction sequence 52.
3) N-Acetyl-L-glutamate 5-phosphate <=> N-Acetyl-L-glutamate 5-semialdehyde. Reaction R03443 (argC), as in step 3 of reaction sequence 52.
4) N-Acetyl-L-glutamate 5-semialdehyde <=> N-Acetylornithine. Reaction R02283. No gene is listed for this step.
5) N-Acetylornithine <=> L-Ornithine. N-Acetylornithine + H2O <=> Acetate + L-Ornithine (R00669, EC 3.5.1.16). Catalysed by acetylornithine deacetylase: argE_1, argE_2. Alternatively: N-Acetylornithine + L-Glutamate <=> L-Ornithine + N-Acetyl-L-glutamate (R02282, EC 2.3.1.35). Catalysed by glutamate N-acetyltransferase / amino-acid N-acetyltransferase: argJ.

## Reaction sequence 55 (genes listed for only part of it)
1) D-Glucose 1-phosphate <=> ADP-glucose. Reaction R00948 (glgC_1, glgC_2), as in step 3 of reaction sequence 27.
2) ADP-glucose <=> Amylose. Reaction R02421 (glgA_1), as in step 4 of reaction sequence 27.
3) Amylose <=> Starch. Reaction R02110 (glgB_1, glgB_2, glgB_3), as in step 5 of reaction sequence 27.
4) Starch <=> Maltodextrin. Starch + n H2O <=> (n+1) Maltodextrin (R11261, EC 3.2.1.68). Catalysed by isoamylase: glgX_1 (Mal15_13960), glgX_2 (Mal15_26870), glgX_3 (Mal15_62300).
5) Maltodextrin <=> 1-alpha-D-[(1->4)-alpha-D-Glucosyl](n-1)-alpha-D-glucopyranoside. Reaction R01824. No gene is listed for this step.
6) 1-alpha-D-[(1->4)-alpha-D-Glucosyl](n-1)-alpha-D-glucopyranoside <=> alpha,alpha-Trehalose. 1-alpha-D-[(1->4)-alpha-D-Glucosyl](n-1)-alpha-D-glucopyranoside + H2O <=> alpha,alpha-Trehalose + Maltodextrin (R11256, EC 3.2.1.141). Catalysed by maltooligosyltrehalose trehalohydrolase: treZ (Mal15_45670).

## Reaction sequence 56 (genes listed for only part of it)
1) UDP <=> dUDP. Reaction R02018 (nrdJ), as in step 7 of reaction sequence 45.
2) dUDP <=> dUTP. Reaction R02331 (ndk), as in step 8 of reaction sequence 45.
3) dUTP <=> dUMP. Reaction R02100. No gene is listed for this step.
4) dUMP <=> dTMP. dUMP + 5,10-Methylenetetrahydrofolate <=> Dihydrofolate + dTMP (R02101, EC 2.1.1.45). Catalysed by thymidylate synthase: thyA (Mal15_47330).
5) dTMP <=> dTDP. ATP + dTMP <=> ADP + dTDP (R02094, EC 2.7.4.9). Catalysed by dTMP kinase: tmk_1 (Mal15_29170).
6) dTDP <=> dTTP. ATP + dTDP <=> ADP + dTTP (R02093, EC 2.7.4.6). Catalysed by nucleoside-diphosphate kinase: ndk.

## Reaction sequence 57 (genes listed for only part of it)
1) D-Fructose 6-phosphate <=> D-Glucosamine 6-phosphate. L-Glutamine + D-Fructose 6-phosphate <=> L-Glutamate + D-Glucosamine 6-phosphate (R00768, EC 2.6.1.16). Catalysed by glutamine---fructose-6-phosphate transaminase (isomerizing): glmS (Mal15_07850).
2) D-Glucosamine 6-phosphate <=> alpha-D-Glucosamine 1-phosphate. Reaction R02060. No gene is listed for this step.
3) alpha-D-Glucosamine 1-phosphate <=> N-Acetyl-alpha-D-glucosamine 1-phosphate. Acetyl-CoA + alpha-D-Glucosamine 1-phosphate <=> CoA + N-Acetyl-alpha-D-glucosamine 1-phosphate (R05332, EC 2.3.1.157). Catalysed by bifunctional UDP-N-acetylglucosamine pyrophosphorylase / glucosamine-1-phosphate N-acetyltransferase: glmU_2 (Mal15_53500).
4) N-Acetyl-alpha-D-glucosamine 1-phosphate <=> UDP-N-acetyl-alpha-D-glucosamine. UTP + N-Acetyl-alpha-D-glucosamine 1-phosphate <=> Diphosphate + UDP-N-acetyl-alpha-D-glucosamine (R00416, EC 2.7.7.23). Catalysed by bifunctional UDP-N-acetylglucosamine pyrophosphorylase / glucosamine-1-phosphate N-acetyltransferase: glmU_2.
5) UDP-N-acetyl-alpha-D-glucosamine <=> UDP-N-acetyl-3-(1-carboxyvinyl)-D-glucosamine. Reaction R00660. No gene is listed for this step.
6) UDP-N-acetyl-3-(1-carboxyvinyl)-D-glucosamine <=> UDP-N-acetylmuramate. UDP-N-acetylmuramate + NAD+ <=> UDP-N-acetyl-3-(1-carboxyvinyl)-D-glucosamine + NADH + H+ (R03191, EC 1.3.1.98). Catalysed by UDP-N-acetylmuramate dehydrogenase: murB (Mal15_67780). Alternatively: UDP-N-acetylmuramate + NADP+ <=> UDP-N-acetyl-3-(1-carboxyvinyl)-D-glucosamine + NADPH + H+ (R03192, EC 1.3.1.98). Catalysed by UDP-N-acetylmuramate dehydrogenase: murB.

## Reaction sequence 58 (genes listed for only part of it)
1) L-Tyrosine <=> 3-(4-Hydroxyphenyl)pyruvate. L-Tyrosine + 2-Oxoglutarate <=> 3-(4-Hydroxyphenyl)pyruvate + L-Glutamate (R00734, EC 2.6.1.1, 2.6.1.9). Catalysed by aspartate aminotransferase: aspC_1 (Mal15_03970); histidinol-phosphate aminotransferase: hisC.
2) 3-(4-Hydroxyphenyl)pyruvate <=> Homogentisate. 3-(4-Hydroxyphenyl)pyruvate + Oxygen <=> Homogentisate + CO2 (R02521, EC 1.13.11.27). Catalysed by 4-hydroxyphenylpyruvate dioxygenase: hpd (Mal15_56530).
3) Homogentisate <=> 4-Maleylacetoacetate. Homogentisate + Oxygen <=> 4-Maleylacetoacetate (R02519, EC 1.13.11.5). Catalysed by homogentisate 1,2-dioxygenase: hmgA (Mal15_56540).
4) 4-Maleylacetoacetate <=> 4-Fumarylacetoacetate. Reaction R03181. No gene is listed for this step.
5) 4-Fumarylacetoacetate <=> Acetoacetate + Fumarate. Acetoacetate + Fumarate <=> 4-Fumarylacetoacetate + H2O (R01364, EC 3.7.1.2). Catalysed by fumarylacetoacetase: Mal15_56560.

## Reaction sequence 59 (genes listed for only part of it)
1) L-Valine <=> 3-Methyl-2-oxobutanoic acid. Reaction R01214 (ilvE, dat), as in step 5 of reaction sequence 4.
2) 3-Methyl-2-oxobutanoic acid <=> 2-Dehydropantoate. 5,10-Methylenetetrahydrofolate + 3-Methyl-2-oxobutanoic acid + H2O <=> Tetrahydrofolate + 2-Dehydropantoate (R01226, EC 2.1.2.11). Catalysed by 3-methyl-2-oxobutanoate hydroxymethyltransferase: panB_1 (Mal15_14490), panB_2 (Mal15_58950).
3) 2-Dehydropantoate <=> (R)-Pantoate. (R)-Pantoate + NADP+ <=> 2-Dehydropantoate + NADPH + H+ (R02472, EC 1.1.1.169). Catalysed by 2-dehydropantoate 2-reductase: panE (Mal15_40220).
4) New starting compound: L-Aspartate <=> beta-Alanine. Reaction R00489. No gene is listed for this step.
5) (R)-Pantoate + beta-Alanine <=> Pantothenate. ATP + (R)-Pantoate + beta-Alanine <=> AMP + Diphosphate + Pantothenate (R02473, EC 6.3.2.1). Catalysed by pantoate--beta-alanine ligase: panC (Mal15_29220).

## Reaction sequence 60 (genes listed for only part of it)
1) D-Gluconic acid <=> 2-Dehydro-3-deoxy-D-gluconate. Reaction R01538. No gene is listed for this step.
2) 2-Dehydro-3-deoxy-D-gluconate <=> 2-Dehydro-3-deoxy-6-phospho-D-gluconate. ATP + 2-Dehydro-3-deoxy-D-gluconate <=> ADP + 2-Dehydro-3-deoxy-6-phospho-D-gluconate (R01541, EC 2.7.1.45). Catalysed by 2-dehydro-3-deoxygluconokinase: kdgK_1 (Mal15_15910), kdgK_2 (Mal15_45830), kdgK_3 (Mal15_65300).
3) 2-Dehydro-3-deoxy-6-phospho-D-gluconate <=> D-Glyceraldehyde 3-phosphate + Pyruvate (R05605, EC 4.1.2.14). Catalysed by 2-dehydro-3-deoxyphosphogluconate aldolase / (4S)-4-hydroxy-2-oxoglutarate aldolase: eda_1 (Mal15_15900), eda_2 (Mal15_65310).
4) D-Glyceraldehyde 3-phosphate <=> 3-Phospho-D-glyceroyl phosphate. Reaction R01061 (gapA), as in step 6 of reaction sequence 7.
5) 3-Phospho-D-glyceroyl phosphate <=> 3-Phospho-D-glycerate. Reaction R01512 (pgk), as in step 7 of reaction sequence 7.

## Reaction sequence 61
1) Chorismate <=> Prephenate (R01715, EC 5.4.99.5). Catalysed by chorismate mutase: aroH (Mal15_39680); chorismate mutase / prephenate dehydratase: pheA (Mal15_67170).
2) Prephenate <=> Phenylpyruvate. Prephenate <=> Phenylpyruvate + H2O + CO2 (R01373, EC 4.2.1.51). Catalysed by chorismate mutase / prephenate dehydratase: pheA.
3) Phenylpyruvate <=> L-Phenylalanine. L-Phenylalanine + 2-Oxoglutarate <=> Phenylpyruvate + L-Glutamate (R00694, EC 2.6.1.1, 2.6.1.9). Catalysed by aspartate aminotransferase: aspC_1; histidinol-phosphate aminotransferase: hisC.

## Reaction sequence 62 (genes listed for only part of it)
1) L-Glutamate <=> 4-Aminobutanoate. Reaction R00261. No gene is listed for this step.
2) 4-Aminobutanoate <=> Succinate semialdehyde. 4-Aminobutanoate + 2-Oxoglutarate <=> Succinate semialdehyde + L-Glutamate (R01648, EC 2.6.1.19). Catalysed by 4-aminobutyrate aminotransferase: davT (Mal15_05120).
3) Succinate semialdehyde <=> Succinate. Succinate semialdehyde + NAD+ + H2O <=> Succinate + NADH + H+ (R00713, EC 1.2.1.16). Catalysed by succinate-semialdehyde dehydrogenase / glutarate-semialdehyde dehydrogenase: gabD1 (Mal15_47150). Alternatively: Succinate semialdehyde + NADP+ + H2O <=> Succinate + NADPH + H+ (R00714, EC 1.2.1.16, 1.2.1.79). Catalysed by succinate-semialdehyde dehydrogenase / glutarate-semialdehyde dehydrogenase: gabD1.

## Reaction sequence 63 (genes listed for only part of it)
1) L-Arginine <=> Agmatine. L-Arginine <=> Agmatine + CO2 (R00566, EC 4.1.1.19). Catalysed by arginine decarboxylase: speA (Mal15_69420).
2) Agmatine <=> Putrescine. Reaction R01157. No gene is listed for this step.
3) New starting compound: S-Adenosyl-L-methionine <=> S-Adenosylmethioninamine. S-Adenosyl-L-methionine + H+ <=> S-Adenosylmethioninamine + CO2 (R00178, EC 4.1.1.50). Catalysed by S-adenosylmethionine decarboxylase: speH (Mal15_40760).
4) S-Adenosylmethioninamine + Putrescine <=> Spermidine. S-Adenosylmethioninamine + Putrescine <=> 5'-Methylthioadenosine + Spermidine (R01920, EC 2.5.1.16). Catalysed by spermidine synthase: speE (Mal15_40720).

## Reaction sequence 64 (genes listed for only part of it)
1) Tetrahydrofolate <=> 5,10-Methylenetetrahydrofolate. Reaction R00945 (glyA), as in step 6 of reaction sequence 49.
2) 5,10-Methylenetetrahydrofolate <=> 5,10-Methenyltetrahydrofolate. 5,10-Methylenetetrahydrofolate + NADP+ <=> 5,10-Methenyltetrahydrofolate + NADPH (R01220, EC 1.5.1.5). Catalysed by methylenetetrahydrofolate/methylenetetrahydromethanopterin dehydrogenase (NADP+): mtdA (Mal15_51970); methylenetetrahydrofolate dehydrogenase (NADP+) / methenyltetrahydrofolate cyclohydrolase: folD (Mal15_14630).
3) 5,10-Methenyltetrahydrofolate <=> 10-Formyltetrahydrofolate. 5,10-Methenyltetrahydrofolate + H2O <=> 10-Formyltetrahydrofolate + H+ (R01655, EC 3.5.4.9). Catalysed by methylenetetrahydrofolate dehydrogenase (NADP+) / methenyltetrahydrofolate cyclohydrolase: folD.
4) 10-Formyltetrahydrofolate <=> Tetrahydrofolate. Reaction R00943. No gene is listed for this step.

## Reaction sequence 65 (genes listed for only part of it)
1) Pyruvate <=> (R)-2-Methylmalate. Reaction R07399. No gene is listed for this step.
2) (R)-2-Methylmalate <=> 2-Methylmaleate. (R)-2-Methylmalate <=> 2-Methylmaleate + H2O (R03896, EC 4.2.1.35). Catalysed by 3-isopropylmalate/(R)-2-methylmalate dehydratase large subunit: leuC; 3-isopropylmalate/(R)-2-methylmalate dehydratase small subunit: leuD1.
3) 2-Methylmaleate <=> D-erythro-3-Methylmalate. 2-Methylmaleate + H2O <=> D-erythro-3-Methylmalate (R03898, EC 4.2.1.35). Catalysed by 3-isopropylmalate/(R)-2-methylmalate dehydratase large subunit: leuC; 3-isopropylmalate/(R)-2-methylmalate dehydratase small subunit: leuD1.
4) D-erythro-3-Methylmalate <=> 2-Oxobutanoate. 2-Oxobutanoate + CO2 + NADH + H+ <=> D-erythro-3-Methylmalate + NAD+ (R00994, EC 1.1.1.85). Catalysed by 3-isopropylmalate dehydrogenase: dmlA, leuB.

## Reaction sequence 66 (genes listed for only part of it)
1) D-Galactose <=> alpha-D-Galactose (R10619, EC 5.1.3.3). Catalysed by aldose 1-epimerase: mro_1 (Mal15_12570), mro_2 (Mal15_30800), galM (Mal15_43350).
2) alpha-D-Galactose <=> alpha-D-Galactose 1-phosphate. Reaction R01092. No gene is listed for this step.
3) alpha-D-Galactose 1-phosphate + UDP-glucose <=> UDP-alpha-D-galactose + D-Glucose 1-phosphate. UDP-glucose + alpha-D-Galactose 1-phosphate <=> D-Glucose 1-phosphate + UDP-alpha-D-galactose (R00955, EC 2.7.7.12). Catalysed by UDPglucose--hexose-1-phosphate uridylyltransferase: galT (Mal15_52950).
4) UDP-alpha-D-galactose <=> UDP-glucose. UDP-glucose <=> UDP-alpha-D-galactose (R00291, EC 5.1.3.2). Catalysed by UDP-glucose 4-epimerase: galE_1 (Mal15_03840), Mal15_36330, strE (Mal15_61550).

## Reaction sequence 67
1) Nitrate <=> Nitrite. Nitrite + Acceptor + H2O <=> Nitrate + Reduced acceptor (R00798, EC 1.7.99.-). Catalysed by nitrate reductase (cytochrome): napA (Mal15_54170). Alternatively: 2 Ferrocytochrome + Nitrate <=> 2 Ferricytochrome + Nitrite + H2O (R03071, EC 1.9.6.1). Catalysed by nitrate reductase (cytochrome): napA.
2) Nitrite <=> Ammonia. Ammonia + 2 H2O + 6 Ferricytochrome c <=> Nitrite + 6 Ferrocytochrome c + 6 H+ (R05712, EC 1.7.2.2). Catalysed by nitrite reductase (cytochrome c-552): nrfA (Mal15_65610); cytochrome c nitrite reductase small subunit: nrfH (Mal15_65620).

## Reaction sequence 68 (genes listed for only part of it)
1) L-Arginine <=> N2-Succinyl-L-arginine. Succinyl-CoA + L-Arginine <=> CoA + N2-Succinyl-L-arginine (R00832, EC 2.3.1.109). Catalysed by arginine N-succinyltransferase: astA (Mal15_53130).
2) N2-Succinyl-L-arginine <=> N2-Succinyl-L-ornithine. N2-Succinyl-L-arginine + 2 H2O <=> N2-Succinyl-L-ornithine + CO2 + 2 Ammonia (R04189, EC 3.5.3.23). Catalysed by succinylarginine dihydrolase: astB (Mal15_53150).
3) N2-Succinyl-L-ornithine <=> N-Succinyl-L-glutamate 5-semialdehyde. Reaction R04217. No gene is listed for this step.
4) N-Succinyl-L-glutamate 5-semialdehyde <=> N-Succinyl-L-glutamate. N-Succinyl-L-glutamate 5-semialdehyde + NAD+ + H2O <=> N-Succinyl-L-glutamate + NADH + H+ (R05049, EC 1.2.1.71). Catalysed by succinylglutamic semialdehyde dehydrogenase: astD (Mal15_53140).
5) N-Succinyl-L-glutamate <=> L-Glutamate. Reaction R00411. No gene is listed for this step.

## Reaction sequence 69 (genes listed for only part of it)
1) Octanoyl-[acp] <=> [Lipoyl-carrier protein E2]-N6-octanoyl-L-lysine. Reaction R12427. No gene is listed for this step.
2) [Lipoyl-carrier protein E2]-N6-octanoyl-L-lysine <=> Enzyme N6-(dihydrolipoyl)lysine. [Lipoyl-carrier protein E2]-N6-octanoyl-L-lysine + [Fe-S] cluster scaffold protein carrying a [4Fe-4S]2+ cluster + 2 S-Adenosyl-L-methionine + 2 Reduced [2Fe-2S] ferredoxin + 8 H+ <=> Enzyme N6-(dihydrolipoyl)lysine + [Fe-S] cluster scaffold protein + 2 Hydrogen sulfide + 4 Fe2+ + 2 L-Methionine + 2 5'-Deoxyadenosine + 2 Oxidized [2Fe-2S] ferredoxin (R12423, EC 2.8.1.8). Catalysed by lipoyl synthase: lipA (Mal15_01320).
3) From the substrate of step 1: Octanoyl-[acp] <=> [Glycine cleavage system H]-N6-octanoyl-L-lysine. Octanoyl-[acp] + Glycine cleavage system H <=> [Glycine cleavage system H]-N6-octanoyl-L-lysine + Acyl-carrier protein (R12428, EC 2.3.1.181). Catalysed by lipoyl(octanoyl) transferase: lipM (Mal15_66410).
4) [Glycine cleavage system H]-N6-octanoyl-L-lysine <=> Dihydrolipoylprotein. [Glycine cleavage system H]-N6-octanoyl-L-lysine + [Fe-S] cluster scaffold protein carrying a [4Fe-4S]2+ cluster + 2 S-Adenosyl-L-methionine + 2 Reduced [2Fe-2S] ferredoxin + 8 H+ <=> Dihydrolipoylprotein + [Fe-S] cluster scaffold protein + 2 Hydrogen sulfide + 4 Fe2+ + 2 L-Methionine + 2 5'-Deoxyadenosine + 2 Oxidized [2Fe-2S] ferredoxin (R12424, EC 2.8.1.8). Catalysed by lipoyl synthase: lipA.

## Reaction sequence 70 (genes listed for only part of it)
1) Betaine <=> N,N-Dimethylglycine. Reaction R13016. No gene is listed for this step.
2) N,N-Dimethylglycine <=> Sarcosine. Reaction R01564 or R01565 or R13028. No gene is listed for this step.
3) Sarcosine <=> Glycine. Sarcosine + H2O + Oxygen <=> Glycine + Formaldehyde + Hydrogen peroxide (R00610, EC 1.5.3.1). Catalysed by sarcosine oxidase: soxA (Mal15_49280).
4) Glycine <=> L-Serine. Reaction R00945 (glyA), as in step 6 of reaction sequence 49.
5) L-Serine <=> Pyruvate. L-Serine <=> Pyruvate + Ammonia (R00220, EC 4.3.1.17, 4.3.1.19). Catalysed by L-serine dehydratase: sdaA (Mal15_28320); threonine dehydratase: tdcB (Mal15_59220).

## Reaction sequence 71 (genes listed for only part of it)
1) Hydroxyproline <=> cis-4-Hydroxy-D-proline (R03296, EC 5.1.1.8). Catalysed by 4-hydroxyproline epimerase: Mal15_60690.
2) cis-4-Hydroxy-D-proline <=> 1-Pyrroline-4-hydroxy-2-carboxylate. Reaction R11428. No gene is listed for this step.
3) 1-Pyrroline-4-hydroxy-2-carboxylate <=> 2,5-Dioxopentanoate. 1-Pyrroline-4-hydroxy-2-carboxylate + H2O <=> 2,5-Dioxopentanoate + Ammonia (R02280, EC 3.5.4.22). Catalysed by 1-pyrroline-4-hydroxy-2-carboxylate deaminase: dapA_3 (Mal15_60710).
4) 2,5-Dioxopentanoate <=> 2-Oxoglutarate. 2,5-Dioxopentanoate + NADP+ + H2O <=> 2-Oxoglutarate + NADPH + H+ (R00264, EC 1.2.1.26, 1.2.1.3). Catalysed by aldehyde dehydrogenase (NAD+): puuC (Mal15_11260), amnC_1 (Mal15_15970); 2,5-dioxopentanoate dehydrogenase: aldH (Mal15_11230).

## Reaction sequence 72 (genes listed for only part of it)
1) GMP <=> Guanosine. GMP + H2O <=> Guanosine + Orthophosphate (R01227, EC 3.1.3.5). Catalysed by 5'/3'-nucleotidase: surE_1 (Mal15_09670), surE_2 (Mal15_11190).
2) Guanosine <=> Guanine. Guanosine + Orthophosphate <=> Guanine + alpha-D-Ribose 1-phosphate (R02147, EC 2.4.2.1). Catalysed by purine-nucleoside phosphorylase: punA_1 (Mal15_57160), punA_2 (Mal15_57170); purine/pyrimidine-nucleoside phosphorylase: Mal15_06930.
3) Guanine <=> Xanthine. Guanine + H2O <=> Xanthine + Ammonia (R01676, EC 3.5.4.3). Catalysed by guanine deaminase: guaD (Mal15_12680).
4) Xanthine <=> Urate. Reaction R02103 or R02107. No gene is listed for this step.

## Reaction sequence 73 (genes listed for only part of it)
1) D-Glyceraldehyde 3-phosphate <=> (5-Formylfuran-3-yl)methyl phosphate. (5-Formylfuran-3-yl)methyl phosphate + Orthophosphate + 2 H2O <=> 2 D-Glyceraldehyde 3-phosphate (R10935, EC 4.2.3.153). Catalysed by (5-formylfuran-3-yl)methyl phosphate synthase: Mal15_51560.
2) (5-Formylfuran-3-yl)methyl phosphate <=> [5-(Aminomethyl)furan-3-yl]methyl phosphate. Reaction R11038. No gene is listed for this step.
3) [5-(Aminomethyl)furan-3-yl]methyl phosphate <=> [5-(Aminomethyl)furan-3-yl]methyl diphosphate. Reaction R11039. No gene is listed for this step.
4) New starting compound: L-Tyrosine <=> Tyramine. Reaction R00736. No gene is listed for this step.
5) Tyramine <=> gamma-Glutamyltyramine. ATP + Tyramine + L-Glutamate <=> ADP + Orthophosphate + gamma-Glutamyltyramine (R10902, EC 6.3.4.24). Catalysed by tyramine---L-glutamate ligase: Mal15_10170.
6) [5-(Aminomethyl)furan-3-yl]methyl diphosphate + gamma-Glutamyltyramine <=> (4-{4-[2-(gamma-L-Glutamylamino)ethyl]phenoxymethyl}furan-2-yl)methanamine. [5-(Aminomethyl)furan-3-yl]methyl diphosphate + gamma-Glutamyltyramine <=> (4-{4-[2-(gamma-L-Glutamylamino)ethyl]phenoxymethyl}furan-2-yl)methanamine + Diphosphate (R11040, EC 2.5.1.131). Catalysed by (4-(4-[2-(gamma-L-glutamylamino)ethyl]phenoxymethyl)furan-2-yl)methanamine synthase: Mal15_10180.

## Reaction sequence 74 (genes listed for only part of it)
1) 5-(2-Hydroxyethyl)-4-methylthiazole <=> 4-Methyl-5-(2-phosphooxyethyl)thiazole. Reaction R04448. No gene is listed for this step.
2) New starting compound: 4-Amino-5-hydroxymethyl-2-methylpyrimidine <=> 4-Amino-2-methyl-5-(phosphooxymethyl)pyrimidine. ATP + 4-Amino-5-hydroxymethyl-2-methylpyrimidine <=> ADP + 4-Amino-2-methyl-5-(phosphooxymethyl)pyrimidine (R03471, EC 2.7.1.49). Catalysed by hydroxymethylpyrimidine/phosphomethylpyrimidine kinase: thiD.
3) 4-Amino-2-methyl-5-(phosphooxymethyl)pyrimidine <=> 4-Amino-5-hydroxymethyl-2-methylpyrimidine diphosphate. Reaction R04509 (thiD), as in step 7 of reaction sequence 53.
4) 4-Amino-5-hydroxymethyl-2-methylpyrimidine diphosphate + 4-Methyl-5-(2-phosphooxyethyl)thiazole <=> Thiamin monophosphate. 4-Amino-5-hydroxymethyl-2-methylpyrimidine diphosphate + 4-Methyl-5-(2-phosphooxyethyl)thiazole <=> Diphosphate + Thiamin monophosphate (R03223, EC 2.5.1.3). Catalysed by thiamine-phosphate pyrophosphorylase: thiE.

## Reaction sequence 75 (genes listed for only part of it)
1) 3-Phospho-D-glycerate <=> 3-Phosphonooxypyruvate. 3-Phospho-D-glycerate + NAD+ <=> 3-Phosphonooxypyruvate + NADH + H+ (R01513, EC 1.1.1.95). Catalysed by D-3-phosphoglycerate dehydrogenase / 2-oxoglutarate reductase: serA (Mal15_61920).
2) 3-Phosphonooxypyruvate <=> O-Phospho-L-serine. O-Phospho-L-serine + 2-Oxoglutarate <=> 3-Phosphonooxypyruvate + L-Glutamate (R04173, EC 2.6.1.52). Catalysed by phosphoserine aminotransferase: serC (Mal15_61910).
3) O-Phospho-L-serine <=> L-Serine. Reaction R00582. No gene is listed for this step.

## Reaction sequence 76 (genes listed for only part of it)
1) Dimethylallyl diphosphate + Isopentenyl diphosphate <=> Geranyl diphosphate. Dimethylallyl diphosphate + Isopentenyl diphosphate <=> Diphosphate + Geranyl diphosphate (R01658, EC 2.5.1.1). Catalysed by farnesyl diphosphate synthase: Mal15_60410.
2) Geranyl diphosphate + Isopentenyl diphosphate <=> trans,trans-Farnesyl diphosphate. Geranyl diphosphate + Isopentenyl diphosphate <=> Diphosphate + trans,trans-Farnesyl diphosphate (R02003, EC 2.5.1.10). Catalysed by farnesyl diphosphate synthase: Mal15_60410.
3) trans,trans-Farnesyl diphosphate + Isopentenyl diphosphate <=> Geranylgeranyl diphosphate. Reaction R02061. No gene is listed for this step.

## Reaction sequence 77 (genes listed for only part of it)
1) L-Methionine <=> S-Adenosyl-L-methionine. Orthophosphate + Diphosphate + S-Adenosyl-L-methionine <=> ATP + L-Methionine + H2O (R00177, EC 2.5.1.6). Catalysed by S-adenosylmethionine synthetase: metK (Mal15_01050).
2) S-Adenosyl-L-methionine <=> S-Adenosyl-L-homocysteine. Reaction R04858. No gene is listed for this step.
3) S-Adenosyl-L-homocysteine <=> L-Homocysteine. S-Adenosyl-L-homocysteine + H2O <=> Adenosine + L-Homocysteine (R00192, EC 3.13.2.1). Catalysed by adenosylhomocysteinase: Mal15_37910.
4) L-Serine + L-Homocysteine <=> L-Cystathionine. Reaction R01290. No gene is listed for this step.

## Reaction sequence 78
1) Starch <=> D-Glucose 1-phosphate. Starch + Orthophosphate <=> Amylose + D-Glucose 1-phosphate (R02111, EC 2.4.1.1). Catalysed by glycogen phosphorylase: malP_1 (Mal15_14240), malP_2 (Mal15_25520), glgP (Mal15_62290); 4-alpha-glucanotransferase: malQ (Mal15_02880); 4-alpha-glucanotransferase: amyA (Mal15_52960).
2) D-Glucose 1-phosphate <=> D-Glucose 6-phosphate (R08639, EC 5.4.2.2). Catalysed by phosphoglucomutase: pgm (Mal15_04210), pgcA (Mal15_10450).

## Reaction sequence 79 (genes listed for only part of it)
1) D-Glucose 1-phosphate <=> dTDP-glucose. dTTP + D-Glucose 1-phosphate <=> Diphosphate + dTDP-glucose (R02328, EC 2.7.7.24). Catalysed by glucose-1-phosphate thymidylyltransferase: rmlA2 (Mal15_52510).
2) dTDP-glucose <=> dTDP-4-oxo-6-deoxy-D-glucose. dTDP-glucose <=> dTDP-4-oxo-6-deoxy-D-glucose + H2O (R06513, EC 4.2.1.46). Catalysed by dTDP-glucose 4,6-dehydratase: rffG (Mal15_52520).
3) dTDP-4-oxo-6-deoxy-D-glucose <=> dTDP-4-dehydro-beta-L-rhamnose. Reaction R06514. No gene is listed for this step.
4) dTDP-4-dehydro-beta-L-rhamnose <=> dTDP-L-rhamnose. Reaction R02777. No gene is listed for this step.

## Reaction sequence 80 (genes listed for only part of it)
1) UDP-glucose <=> UDP-glucuronate. UDP-glucose + H2O + 2 NAD+ <=> UDP-glucuronate + 2 NADH + 2 H+ (R00286, EC 1.1.1.22). Catalysed by UDPglucose 6-dehydrogenase: tuaD (Mal15_27880).
2) UDP-glucuronate <=> UDP-D-xylose. UDP-glucuronate <=> UDP-D-xylose + CO2 (R01384, EC 4.1.1.35). Catalysed by UDP-glucuronate decarboxylase: Mal15_29210.
3) UDP-D-xylose <=> UDP-L-arabinose. Reaction R01473. No gene is listed for this step.

## Further reactions
3-Hydroxypropionyl-CoA <=> Propenoyl-CoA. 3-Hydroxypropionyl-CoA <=> Propenoyl-CoA + H2O (R03045, EC 4.2.1.17). Catalysed by 3-hydroxyacyl-CoA dehydrogenase / enoyl-CoA hydratase / 3-hydroxybutyryl-CoA epimerase: fadJ.
Propenoyl-CoA <=> Propanoyl-CoA. Propanoyl-CoA + NADP+ <=> Propenoyl-CoA + NADPH + H+ (R00919, EC 1.3.1.-). Catalysed by acrylyl-CoA reductase (NADPH): acuI (Mal15_01920).
3-Oxo-OPC8-CoA <=> OPC6-CoA. OPC6-CoA + Acetyl-CoA <=> CoA + 3-Oxo-OPC8-CoA (R07891, EC 2.3.1.16). Catalysed by acetyl-CoA acyltransferase: thlA.
3-Oxo-OPC6-CoA <=> OPC4-CoA. OPC4-CoA + Acetyl-CoA <=> CoA + 3-Oxo-OPC6-CoA (R07895, EC 2.3.1.16). Catalysed by acetyl-CoA acyltransferase: thlA.
3-Oxo-OPC4-CoA <=> (+)-7-Isojasmonic acid CoA. (+)-7-Isojasmonic acid CoA + Acetyl-CoA <=> CoA + 3-Oxo-OPC4-CoA (R07899, EC 2.3.1.16). Catalysed by acetyl-CoA acyltransferase: thlA.
Acetoacetyl-CoA <=> (R)-3-Hydroxybutanoyl-CoA. (R)-3-Hydroxybutanoyl-CoA + NADP+ <=> Acetoacetyl-CoA + NADPH + H+ (R01977, EC 1.1.1.36). Catalysed by acetoacetyl-CoA reductase: fabG_7 (Mal15_48380).
(2S)-Ethylmalonyl-CoA <=> (2R)-Ethylmalonyl-CoA (R09979, EC 5.1.99.1). Catalysed by methylmalonyl-CoA/ethylmalonyl-CoA epimerase: Mal15_36340, Mal15_48420.
2-Oxoglutarate <=> L-Glutamate. L-Glutamate + NADP+ + H2O <=> 2-Oxoglutarate + Ammonia + NADPH + H+ (R00248, EC 1.4.1.13, 1.4.1.3, 1.4.1.4). Catalysed by glutamate dehydrogenase (NAD(P)+): gdhA_1 (Mal15_22680), gdhA_2 (Mal15_43520), gdhA_3 (Mal15_68220); glutamate dehydrogenase (NADP+): rocG (Mal15_55760); glutamate synthase (NADPH) large chain: gltB_2 (Mal15_32640); glutamate synthase (NADPH) small chain: gltB_1 (Mal15_32630), preT (Mal15_46990), gltD (Mal15_60480).
D-Erythrose 4-phosphate + Glycerone phosphate <=> Sedoheptulose 1,7-bisphosphate. Sedoheptulose 1,7-bisphosphate <=> Glycerone phosphate + D-Erythrose 4-phosphate (R01829, EC 4.1.2.13). Catalysed by fructose-bisphosphate aldolase, class II: fda; fructose-bisphosphate aldolase, class I: fbaB.
S-Methyl-5-thio-D-ribose 1-phosphate <=> S-Methyl-5-thio-D-ribulose 1-phosphate (R04420, EC 5.3.1.23). Catalysed by methylthioribose-1-phosphate isomerase: mtnA (Mal15_17200).
Uroporphyrinogen III <=> Precorrin 2. 2 S-Adenosyl-L-methionine + Uroporphyrinogen III <=> 2 S-Adenosyl-L-homocysteine + Precorrin 2 (R03194, EC 2.1.1.107). Catalysed by uroporphyrinogen III methyltransferase / synthase: nasF.
Sirohydrochlorin <=> Cobalt-sirohydrochlorin. Sirohydrochlorin + Cobalt ion <=> Cobalt-sirohydrochlorin + 2 H+ (R05807, EC 4.99.1.3). Catalysed by sirohydrochlorin cobaltochelatase: cbiX (Mal15_47420).
trans-Anhydromevalonate 5-phosphate <=> Isopentenyl phosphate. trans-Anhydromevalonate 5-phosphate <=> Isopentenyl phosphate + CO2 (R12895, EC 4.1.1.126). Catalysed by flavin prenyltransferase: Mal15_39910.
5-Oxopentanoate <=> Glutarate. 5-Oxopentanoate + NAD+ + H2O <=> Glutarate + NADH + H+ (R02401, EC 1.2.1.20). Catalysed by succinate-semialdehyde dehydrogenase / glutarate-semialdehyde dehydrogenase: gabD1.

Name of this pathway: Metabolic pathways - Stieleria maiorica
KEGG pathway smam01100
